One subsystem of Ecoli.tcds.top3.gramNegN.cim8.manual (NoraBeier/cAAMsGEMs_of_SIHUMIx), a genome-scale metabolic model of an organism or community that the file does not name: 4 reactions and 6 genes.
The model file names no subsystems; reactions are grouped by the subsystem or pathway that their identifiers have in BiGG, VMH, KEGG or MetaCyc, so a group may be only a fragment of its pathway.

1. Formaldehyde extrusion pump
   Formaldehyde [cytosol] + H+ [periplasm] => Formaldehyde [extracellular space] + H+ [cytosol]
   Genes: lcl_U00096_3_prot_AAC75135_2_2055 and lcl_U00096_3_prot_AAC75136_1_2056

2. Formaldehyde extrusion  pp
   Formaldehyde [cytosol] + H+ [periplasm] => Formaldehyde [periplasm] + H+ [cytosol]
   Genes: lcl_U00096_3_prot_AAC74729_1_1648

3. Indole transport out via proton antiport  cytosolexternal
   H+ [periplasm] + Indole [cytosol] => H+ [cytosol] + Indole [extracellular space]
   Genes: lcl_U00096_3_prot_AAC76225_1_3129 and lcl_U00096_3_prot_AAC76226_1_3130 and lcl_U00096_3_prot_AAC76227_1_3131

4. Indole transport out via proton antiport  periplasmexternal
   H+ [periplasm] + Indole [periplasm] => H+ [cytosol] + Indole [extracellular space]
   Genes: lcl_U00096_3_prot_AAC76225_1_3129 and lcl_U00096_3_prot_AAC76226_1_3130 and lcl_U00096_3_prot_AAC76227_1_3131

Subsystem: Transport, solvent extrusion